Steroid degradation in Deferribacter desulfuricans (strain DSM 14783 / JCM 11476 / NBRC 101012 / SSM1)
Subsystem of Path2Models BMID000000142019, a genome-scale metabolic model of Deferribacter desulfuricans (strain DSM 14783 / JCM 11476 / NBRC 101012 / SSM1). It holds 6 reactions.
The model assigns no subsystems; reactions are grouped by the KEGG pathway of their KEGG reaction, so a group may be only a fragment of its pathway. Arrows are two-way because the pipeline did not curate directions.

1. 4,5:9,10-diseco-3-hydroxy-5,9,17-trioxoandrosta-1(10),2-diene-4-oate hydrolase ( (2Z,4Z)-2-hydroxyhexa-2,4-dienoate-forming) (MNXR61251_i), EC 3.7.1.17
   H2O + 3-Hydroxy-5,9,17-trioxo-4,5:9,10-disecoandrosta-1(10),2-dien-4-oate <-> H(+) + 2-Hydroxy-cis-hex-2,4-dienoate + 9,17-dioxo-1,2,3,4,10,19-hexanorandrostan-5-oate  (intracellular)

2. 3,4-Dihydroxy-9,10-secoandrosta-1,3,5(10)-triene-9,17-dione:oxygen 4,5-oxidoreductase (decyclizing) (MNXR56775_i), EC 1.13.11.25
   H(+) + 3-Hydroxy-5,9,17-trioxo-4,5:9,10-disecoandrosta-1(10),2-dien-4-oate <-> 3,4-dihydroxy-9,10-secoandrosta-1,3,5(10)-triene-9,17-dione + dioxygen  (intracellular)

3. 3-hydroxy-9,10-secoandrosta-1,3,5(10)-triene-9,17-dione,FMNH2:oxygen oxidoreductase (MNXR61233_i), EC 1.14.14.12
   H(+) + H2O + 3,4-dihydroxy-9,10-secoandrosta-1,3,5(10)-triene-9,17-dione + flavin mononucleotide <-> FMNH2 + dioxygen + 3-hydroxy-9,10-secoandrosta-1,3,5(10)-triene-9,17-dione  (intracellular)

4. R09885 (MNXR19078_i)
   3-hydroxy-9,10-secoandrosta-1,3,5(10)-triene-9,17-dione <-> 9alpha-hydroxyandrosta-1,4-diene-3,17-dione  (intracellular)

5. androsta-1,4-diene-3,17-dione,NADH:oxygen oxidoreductase (9alpha-hydroxylating) (MNXR19062_i), EC 1.14.13.142
   H2O + 9alpha-hydroxyandrosta-1,4-diene-3,17-dione + NAD(+) <-> H(+) + NADH(2-) + androsta-1,4-diene-3,17-dione + dioxygen  (intracellular)

6. androstenedione:acceptor Delta1-oxidoreductase (MNXR58216_i), EC 1.3.99.4
   androstenedione + an oxidized electron acceptor <-> AH2 + androsta-1,4-diene-3,17-dione  (intracellular)